KBase model GCF_000237065.1: Synthesis and degradation of ketone bodies
Organism: Pseudomonas ogarae
3 reactions and 4 genes.
The model file names no subsystems; reactions are grouped by the subsystem or pathway that their identifiers have in BiGG, VMH, KEGG or MetaCyc, so a group may be only a fragment of its pathway.

1. (R)-3-Hydroxybutanoate:NAD+ oxidoreductase (rxn00992_c0), EC 1.1.1.30
   NAD + (R)-3-Hydroxybutanoate ⇌ NADH + H+ + Acetoacetate  (cytosol)
   Genes: PSF113_RS46950

2. succinyl-CoA:acetoacetate CoA-transferase (rxn00290_c0), EC 2.8.3.5
   Succinyl-CoA + Acetoacetate ⇌ Succinate + Acetoacetyl-CoA  (cytosol)
   Genes: PSF113_RS46625 or PSF113_RS46630

3. (S)-3-hydroxy-3-methylglutaryl-CoA acetoacetate-lyase (acetyl-CoA-forming) (rxn00991_c0), EC 4.1.3.4
   HMG-CoA ⇌ Acetyl-CoA + Acetoacetate  (cytosol)
   Genes: PSF113_RS50095